Generated by homology with MetaCyc database (JunGeng/Microbiota-D3): tRNA charging
Organism: Streptococcus constellatus subsp. constellatus
20 reactions and 21 genes.

1. lysinemdashtRNA ligase (LYSINE--TRNA-LIGASE-RXN), EC 6.1.1.6
   ATP + L-lysine + LYS-tRNAs -> AMP + Charged-LYS-tRNAs + diphosphate  (system)
   Genes: lysS [WP_006269638.1]

2. valinemdashtRNA ligase (VALINE--TRNA-LIGASE-RXN), EC 6.1.1.9
   ATP + L-valine + VAL-tRNAs -> AMP + Charged-VAL-tRNAs + diphosphate  (system)
   Genes: I6J13_RS09150 [WP_006269737.1]

3. histidinemdashtRNA ligase (HISTIDINE--TRNA-LIGASE-RXN), EC 6.1.1.21
   ATP + L-histidine + HIS-tRNAs -> AMP + Charged-HIS-tRNAs + diphosphate  (system)
   Genes: hisS [WP_006269335.1]

4. threoninemdashtRNA ligase (THREONINE--TRNA-LIGASE-RXN), EC 6.1.1.3
   ATP + L-threonine + THR-tRNAs -> AMP + Charged-THR-tRNAs + diphosphate  (system)
   Genes: thrS [WP_006269602.1]

5. glutamatemdashtRNA ligase;glutamyl-tRNAGlu synthetase (GLURS-RXN), EC 6.1.1.17
   ATP + L-glutamate + GLT-tRNAs -> AMP + Charged-GLT-tRNAs + diphosphate  (system)
   Genes: gltX [WP_006270599.1]

6. asparaginemdashtRNA ligase;asparaginyl-tRNA synthetase (ASPARAGINE--TRNA-LIGASE-RXN), EC 6.1.1.22
   L-asparagine + ASN-tRNAs + ATP -> AMP + Charged-ASN-tRNAs + diphosphate  (system)
   Genes: asnS [WP_006269416.1]

7. methioninemdashtRNA ligase (METHIONINE--TRNA-LIGASE-RXN), EC 6.1.1.10
   ATP + ALA-tRNAs + L-methionine -> AMP + Charged-MET-tRNAs + diphosphate  (system)
   Genes: metG [WP_006269841.1]

8. isoleucinemdashtRNA ligase (ISOLEUCINE--TRNA-LIGASE-RXN), EC 6.1.1.5
   ATP + L-isoleucine + ILE-tRNAs -> AMP + Charged-ILE-tRNAs + diphosphate  (system)
   Genes: ileS [WP_006269876.1]

9. tryptophanmdashtRNA ligase (TRYPTOPHAN--TRNA-LIGASE-RXN), EC 6.1.1.2
   ATP + L-tryptophan + TRP-tRNAs -> AMP + Charged-TRP-tRNAs + diphosphate  (system)
   Genes: trpS [WP_006270346.1]

10. aspartyl-tRNAAsp synthetase;aspartatemdashtRNA ligase;aspartyl-tRNA synthetase (ASPARTATE--TRNA-LIGASE-RXN), EC 6.1.1.12
   ASP-tRNAs + ATP + L-aspartate -> AMP + Charged-ASP-tRNAs + diphosphate  (system)
   Genes: aspS [WP_006270235.1] or aspS [WP_037565463.1]

11. methioninemdashtRNA ligase (RXN-16165), EC 6.1.1.10
   ATP + ALA-tRNAs + L-methionine -> AMP + L-methionyl-tRNA(fMet) + diphosphate  (system)
   Genes: metG [WP_006269841.1]

12. alaninemdashtRNA ligase (ALANINE--TRNA-LIGASE-RXN), EC 6.1.1.7
   ALA-tRNAs + ATP + L-alanine -> AMP + Charged-ALA-tRNAs + diphosphate  (system)
   Genes: alaS [WP_006270119.1]

13. phenylalaninemdashtRNA ligase (PHENYLALANINE--TRNA-LIGASE-RXN), EC 6.1.1.20
   ATP + L-phenylalanine + PHE-tRNAs -> AMP + Charged-PHE-tRNAs + diphosphate  (system)
   Genes: pheS [WP_003069711.1] or pheT [WP_006270592.1]

14. leucinemdashtRNA ligase (LEUCINE--TRNA-LIGASE-RXN), EC 6.1.1.4
   ATP + L-leucine + LEU-tRNAs -> AMP + Charged-LEU-tRNAs + diphosphate  (system)
   Genes: leuS [WP_006270201.1]

15. tyrosinemdashtRNA ligase (TYROSINE--TRNA-LIGASE-RXN), EC 6.1.1.1
   ATP + L-tyrosine + TYR-tRNAs -> AMP + Charged-TYR-tRNAs + diphosphate  (system)
   Genes: tyrS [WP_006270007.1]

16. glycinemdashtRNA ligase (GLYCINE--TRNA-LIGASE-RXN), EC 6.1.1.14
   ATP + glycine + GLY-tRNAs -> AMP + Charged-GLY-tRNAs + diphosphate  (system)
   Genes: glyS [WP_006270104.1] or glyQ [WP_006270107.1]

17. L-serine:tRNASer ligase (AMP-forming);seryl-tRNAser synthetase (SERINE--TRNA-LIGASE-RXN), EC 6.1.1.11
   ATP + L-serine + SER-tRNAs -> AMP + Charged-SER-tRNAs + diphosphate  (system)
   Genes: serS [WP_006269351.1]

18. cysteinemdashtRNA ligase (CYSTEINE--TRNA-LIGASE-RXN), EC 6.1.1.16
   ATP + L-cysteine + CYS-tRNAs -> AMP + Charged-CYS-tRNAs + diphosphate  (system)
   Genes: cysS [WP_022524564.1]

19. argininemdashtRNA ligase (ARGININE--TRNA-LIGASE-RXN), EC 6.1.1.19
   L-arginine + ARG-tRNAs + ATP -> AMP + Charged-ARG-tRNAs + diphosphate  (system)
   Genes: argS [WP_006269777.1]

20. prolinemdashtRNA ligase (PROLINE--TRNA-LIGASE-RXN), EC 6.1.1.15
   ATP + L-proline + PRO-tRNAs -> AMP + Charged-PRO-tRNAs + diphosphate  (system)
   Genes: I6J13_RS05815 [WP_006269987.1]

Genes: lysS, I6J13_RS09150, hisS, thrS, gltX, asnS, metG, ileS, trpS, aspS, alaS, pheS, pheT, leuS, tyrS, glyS, glyQ, serS, cysS, argS, I6J13_RS05815